De Novo Triacylglycerol Biosynthesis TG(i-20:0/i-12:0/19:0) (PW149497)

Organism: Mus musculus
Category: Metabolic
Propagated by homology from PW041271

Summary:
A triglyceride (TG, triacylglycerol, TAG, or triacylglyceride) is an ester derived from glycerol and three fatty acids. Triglycerides are the main constituents of body fat in humans and other animals, as well as vegetable fat. They are also present in the blood to enable the bidirectional transference of adipose fat and blood glucose from the liver, and are a major component of human skin oils. (Wikipedia) De novo biosynthesis of triglycerides is also known as the phosphatidic acid pathway, and it is mainly associated with the liver and adipose tissue. All membrane-localized enzymes are coloured dark green in the image. First, dihydroxyacetone phosphate (or glycerone phosphate) from glycolysis is used by the cytosolic enzyme glycerol-3-phosphate dehydrogenase [NAD(+)] to synthesize sn-glycerol 3-phosphate. Second, the mitochondrial outer membrane enzyme glycerol-3-phosphate acyltransferase esterifies an acyl-group to the sn-1 position of sn-glycerol 3-phosphate to form 1-acyl-sn-glycerol 3-phosphate (lysophosphatidic acid or LPA). The next three steps are localized to the endoplasmic reticulum membrane. The enzyme 1-acyl-sn-glycerol-3-phosphate acyltransferase converts LPA into phosphatidic acid (1,2-diacyl-sn-glycerol 3-phosphate) by esterifying an acyl-group to the sn-2 position of the glycerol backbone. Next, magnesium-dependent phosphatidate phosphatase catalyzes the conversion of phosphatidic acid into diacylglycerol. Last, the enzyme diacylglycerol O-acyltransferase synthesizes triacylglycerol from diacylglycerol and a fatty acyl-CoA.

Proteins:
Glycerol-3-phosphate dehydrogenase [NAD(+)], cytoplasmic (Gpd1, P13707)

Metabolites:
Coenzyme A; DG(i-20:0/i-12:0/0:0); Dihydroxyacetone phosphate; Glycerol 3-phosphate; Hydrogen Ion; Isododecanoyl-CoA; Isoeicosanoyl-CoA; LysoPA(i-20:0/0:0); NAD; NADH; Nonadecanoyl-CoA; PA(i-20:0/i-12:0); Phosphate; TG(i-20:0/i-12:0/19:0); Water

Reactions among these elements:
1. Dihydroxyacetone phosphate + NADH => Glycerol 3-phosphate + NAD; catalysed by Glycerol-3-phosphate dehydrogenase [NAD(+)], cytoplasmic (Gpd1)
2. Isoeicosanoyl-CoA + Glycerol 3-phosphate => Coenzyme A + LysoPA(i-20:0/0:0); catalysed by Glycerol-3-phosphate acyltransferase (Gpam)
3. LysoPA(i-20:0/0:0) + Isododecanoyl-CoA => Coenzyme A + PA(i-20:0/i-12:0); catalysed by 1-Acyl-sn-glycerol-3-phosphate acyltransferase (Agpat2)
4. PA(i-20:0/i-12:0) + Water => DG(i-20:0/i-12:0/0:0) + Phosphate; catalysed by Phosphatidate phosphatase (Lpin1)
5. DG(i-20:0/i-12:0/0:0) + Nonadecanoyl-CoA => TG(i-20:0/i-12:0/19:0) + Coenzyme A; catalysed by Diacylglycerol O-acyltransferase